LPL_RA2 (Devlin-Moyer/macaw): Glycerolipid metabolism
Organism: Lactiplantibacillus plantarum WCFS1
11 reactions and 17 genes.

1. ATP:glycerol 3-phosphotransferase (R00847), EC 2.7.1.30
   ATP + Glycerol ⇌ ADP + sn-Glycerol 3-phosphate  (system)
   Genes: lp_0834 or lp_0370

2. acyl-CoA:sn-glycerol-3-phosphate 1-O-acyltransferase (R00851), EC 2.3.1.15
   Acyl-CoA + sn-Glycerol 3-phosphate ⇌ CoA + 1-Acyl-sn-glycerol 3-phosphate  (system)
   Genes: lp_1628 or lp_1842

3. ATP:glycerone phosphotransferase (R01011), EC 2.7.1.29
   ATP + Glycerone ⇌ ADP + Glycerone phosphate  (system)
   Genes: lp_0168 or lp_0166 or lp_0169

4. D-Glyceraldehyde:NAD+ oxidoreductase (R01752), EC 1.2.1.3
   H2O + NAD+ + D-Glyceraldehyde ⇌ NADH + H+ + D-Glycerate  (system)
   Genes: lp_0047

5. propane-1,3-diol:NAD+ 1-oxidoreductase (R03119), EC 1.1.1.202
   NADH + H+ + 3-Hydroxypropanal → NAD+ + Propane-1,3-diol  (system)
   Genes: lp_3051

6. Digalactosyl-diacylglycerol galactohydrolase (R04470), EC 3.2.1.22
   H2O + Digalactosyl-diacylglycerol → D-Galactose + 1,2-Diacyl-3-beta-D-galactosyl-sn-glycerol  (system)
   Genes: lp_3485

7. Phosphatidylglycerol:membrane-derived-oligosaccharide-D-glucose glycerophosphotransferase (R05081), EC 2.7.8.20
   Phosphatidylglycerol + Diglucosyldiacylglycerol ⇌ 1,2-Diacyl-sn-glycerol + Glycerophosphoglycoglycerolipid  (system)
   Genes: lp_1283 or lp_2580

8. ATP:1,2-diacylglycerol 3-phosphotransferase (R02240), EC 2.7.1.107
   ATP + 1,2-Diacyl-sn-glycerol ⇌ ADP + Phosphatidate  (system)
   Genes: lp_1150 or lp_2159

9. UDP-alpha-D-glucose:1,2-diacyl-sn-glycerol 3-beta-D-glucosyltransferase (R02689), EC 2.4.1.315, 2.4.1.336
   UDP-glucose + 1,2-Diacyl-sn-glycerol ⇌ UDP + 3-D-Glucosyl-1,2-diacylglycerol  (system)
   Genes: lp_1524 or lp_1824

10. phosphatidylglycerol:Glc-alpha1->2Glc-alpha1->3acyl2Gro glycerophosphotransferase (R10849), EC 2.7.8.20
   Phosphatidylglycerol + alpha-Kojibiosyldiacylglycerol ⇌ 1,2-Diacyl-sn-glycerol + Glycerophosphoglycoglycerolipid (C20897)  (system)
   Genes: lp_1283 or lp_2580

11. UDP-alpha-D-glucose:1,2-diacyl-sn-glycerol 3-alpha-D-glucosyltransferase (R10850), EC 2.4.1.337
   UDP-glucose + 1,2-Diacyl-sn-glycerol ⇌ UDP + 1,2-Diacyl-3-alpha-D-glucosyl-sn-glycerol  (system)
   Genes: lp_1275